Peptide metabolism in Aliivibrio fischeri ES114
Subsystem of AGORA2 Aliivibrio fischeri ES114, a genome-scale metabolic model of Aliivibrio fischeri ES114, version 2.01. It holds 18 reactions and 6 genes.

reaction | equation | compartment | EC | gene rule | PMID
ALAASP1c: Hydrolysis of L-alanyl-L-aspartate | L-alanyl-L-aspartate + H2O ⇌ L-alanine + L-aspartate | cytosol | 3.4.11.23 | Aliivibrio_fischeri_ES114__.RAST.CDS.2007 or Aliivibrio_fischeri_ES114__.RAST.CDS.406 or Aliivibrio_fischeri_ES114__.RAST.CDS.1302 or Aliivibrio_fischeri_ES114__.RAST.CDS.737 or Aliivibrio_fischeri_ES114__.RAST.CDS.623 or Aliivibrio_fischeri_ES114__.RAST.CDS.1540 | -
ALAGLN1c: Hydrolysis of L-alanyl-L-glutamine | L-alanyl-L-glutamine + H2O ⇌ L-alanine + L-glutamine | cytosol | 3.4.11.23 | Aliivibrio_fischeri_ES114__.RAST.CDS.2007 or Aliivibrio_fischeri_ES114__.RAST.CDS.406 or Aliivibrio_fischeri_ES114__.RAST.CDS.1302 or Aliivibrio_fischeri_ES114__.RAST.CDS.737 or Aliivibrio_fischeri_ES114__.RAST.CDS.623 or Aliivibrio_fischeri_ES114__.RAST.CDS.1540 | -
ALAGLU1c: Hydrolysis of L-alanyl-L-glutamate | L-alanyl-L-glutamate + H2O ⇌ L-alanine + L-glutamate | cytosol | 3.4.11.23 | Aliivibrio_fischeri_ES114__.RAST.CDS.2007 or Aliivibrio_fischeri_ES114__.RAST.CDS.406 or Aliivibrio_fischeri_ES114__.RAST.CDS.1302 or Aliivibrio_fischeri_ES114__.RAST.CDS.737 or Aliivibrio_fischeri_ES114__.RAST.CDS.623 or Aliivibrio_fischeri_ES114__.RAST.CDS.1540 | -
ALAGLY1c: Hydrolysis of L-alanylglycine | L-alanylglycine + H2O ⇌ L-alanine + Glycine | cytosol | 3.4.11.23 | Aliivibrio_fischeri_ES114__.RAST.CDS.2007 or Aliivibrio_fischeri_ES114__.RAST.CDS.406 or Aliivibrio_fischeri_ES114__.RAST.CDS.1302 or Aliivibrio_fischeri_ES114__.RAST.CDS.737 or Aliivibrio_fischeri_ES114__.RAST.CDS.623 or Aliivibrio_fischeri_ES114__.RAST.CDS.1540 | -
ALAHIS1c: Hydrolysis of L-alanyl-L-histidine | L-alanyl-L-histidine + H2O ⇌ L-alanine + L-histidine | cytosol | 3.4.11.23 | Aliivibrio_fischeri_ES114__.RAST.CDS.2007 or Aliivibrio_fischeri_ES114__.RAST.CDS.406 or Aliivibrio_fischeri_ES114__.RAST.CDS.1302 or Aliivibrio_fischeri_ES114__.RAST.CDS.737 or Aliivibrio_fischeri_ES114__.RAST.CDS.623 or Aliivibrio_fischeri_ES114__.RAST.CDS.1540 | -
ALALEU1c: Hydrolysis of L-alanyl-L-leucine | L-alanyl-L-leucine + H2O ⇌ L-alanine + L-leucine | cytosol | 3.4.11.23 | Aliivibrio_fischeri_ES114__.RAST.CDS.2007 or Aliivibrio_fischeri_ES114__.RAST.CDS.406 or Aliivibrio_fischeri_ES114__.RAST.CDS.1302 or Aliivibrio_fischeri_ES114__.RAST.CDS.737 or Aliivibrio_fischeri_ES114__.RAST.CDS.623 or Aliivibrio_fischeri_ES114__.RAST.CDS.1540 | -
ALATHR1c: Hydrolysis of L-alanyl-L-threonine | L-alanyl-L-threonine + H2O ⇌ L-alanine + L-threonine | cytosol | 3.4.11.23 | Aliivibrio_fischeri_ES114__.RAST.CDS.2007 or Aliivibrio_fischeri_ES114__.RAST.CDS.406 or Aliivibrio_fischeri_ES114__.RAST.CDS.1302 or Aliivibrio_fischeri_ES114__.RAST.CDS.737 or Aliivibrio_fischeri_ES114__.RAST.CDS.623 or Aliivibrio_fischeri_ES114__.RAST.CDS.1540 | -
METALA1c: Hydrolysis of L-methionyl-L-alanine | H2O + L-methionyl-L-alanine ⇌ L-alanine + L-methionine | cytosol | 3.4.11.23 | Aliivibrio_fischeri_ES114__.RAST.CDS.2007 or Aliivibrio_fischeri_ES114__.RAST.CDS.406 or Aliivibrio_fischeri_ES114__.RAST.CDS.1302 or Aliivibrio_fischeri_ES114__.RAST.CDS.737 or Aliivibrio_fischeri_ES114__.RAST.CDS.623 or Aliivibrio_fischeri_ES114__.RAST.CDS.1540 | -
GLYMET1c: Hydrolysis of Glycyl-L-methionine | Glycyl-L-methionine + H2O ⇌ Glycine + L-methionine | cytosol | 3.4.11.23 | Aliivibrio_fischeri_ES114__.RAST.CDS.2007 or Aliivibrio_fischeri_ES114__.RAST.CDS.406 or Aliivibrio_fischeri_ES114__.RAST.CDS.1302 or Aliivibrio_fischeri_ES114__.RAST.CDS.737 or Aliivibrio_fischeri_ES114__.RAST.CDS.623 or Aliivibrio_fischeri_ES114__.RAST.CDS.1540 | -
GLYASN1c: Hydrolysis of Glycyl-L-asparagine | Glycyl-L-asparagine + H2O ⇌ L-asparagine + Glycine | cytosol | 3.4.11.23 | Aliivibrio_fischeri_ES114__.RAST.CDS.2007 or Aliivibrio_fischeri_ES114__.RAST.CDS.406 or Aliivibrio_fischeri_ES114__.RAST.CDS.1302 or Aliivibrio_fischeri_ES114__.RAST.CDS.737 or Aliivibrio_fischeri_ES114__.RAST.CDS.623 or Aliivibrio_fischeri_ES114__.RAST.CDS.1540 | -
GLYASP1c: Hydrolysis of Glycyl-L-aspartate | Glycyl-L-aspartate + H2O ⇌ L-aspartate + Glycine | cytosol | 3.4.11.23 | Aliivibrio_fischeri_ES114__.RAST.CDS.2007 or Aliivibrio_fischeri_ES114__.RAST.CDS.406 or Aliivibrio_fischeri_ES114__.RAST.CDS.1302 or Aliivibrio_fischeri_ES114__.RAST.CDS.737 or Aliivibrio_fischeri_ES114__.RAST.CDS.623 or Aliivibrio_fischeri_ES114__.RAST.CDS.1540 | -
GLYGLN1c: Hydrolysis of Glycyl-L-glutamine | Glycyl-L-glutamine + H2O ⇌ L-glutamine + Glycine | cytosol | 3.4.11.23 | Aliivibrio_fischeri_ES114__.RAST.CDS.2007 or Aliivibrio_fischeri_ES114__.RAST.CDS.406 or Aliivibrio_fischeri_ES114__.RAST.CDS.1302 or Aliivibrio_fischeri_ES114__.RAST.CDS.737 or Aliivibrio_fischeri_ES114__.RAST.CDS.623 or Aliivibrio_fischeri_ES114__.RAST.CDS.1540 | -
GLYGLU1c: Hydrolysis of Glycyl-L-glutamate | Glycyl-L-glutamate + H2O ⇌ L-glutamate + Glycine | cytosol | 3.4.11.23 | Aliivibrio_fischeri_ES114__.RAST.CDS.2007 or Aliivibrio_fischeri_ES114__.RAST.CDS.406 or Aliivibrio_fischeri_ES114__.RAST.CDS.1302 or Aliivibrio_fischeri_ES114__.RAST.CDS.737 or Aliivibrio_fischeri_ES114__.RAST.CDS.623 or Aliivibrio_fischeri_ES114__.RAST.CDS.1540 | -
GLYLEUHYDROc: Hydrolysis of Glycylleucine | Glycylleucine + H2O ⇌ Glycine + L-leucine | cytosol | 3.4.11.2 | Aliivibrio_fischeri_ES114__.RAST.CDS.2007 or Aliivibrio_fischeri_ES114__.RAST.CDS.406 or Aliivibrio_fischeri_ES114__.RAST.CDS.1302 or Aliivibrio_fischeri_ES114__.RAST.CDS.737 or Aliivibrio_fischeri_ES114__.RAST.CDS.623 or Aliivibrio_fischeri_ES114__.RAST.CDS.1540 | -
GLYPHEHYc: Hydrolysis of Glycylphenylalanine | Glycylphenylalanine + H2O ⇌ Glycine + L-phenylalanine | cytosol | 3.4.11.2 | Aliivibrio_fischeri_ES114__.RAST.CDS.2007 or Aliivibrio_fischeri_ES114__.RAST.CDS.406 or Aliivibrio_fischeri_ES114__.RAST.CDS.1302 or Aliivibrio_fischeri_ES114__.RAST.CDS.737 or Aliivibrio_fischeri_ES114__.RAST.CDS.623 or Aliivibrio_fischeri_ES114__.RAST.CDS.1540 | -
GLYPROPRO1c: Hydrolysis of Prolylglycine | Glycylproline + H2O ⇌ Glycine + L-proline | cytosol | 3.4.13.18 | Aliivibrio_fischeri_ES114__.RAST.CDS.2007 or Aliivibrio_fischeri_ES114__.RAST.CDS.406 or Aliivibrio_fischeri_ES114__.RAST.CDS.1302 or Aliivibrio_fischeri_ES114__.RAST.CDS.737 or Aliivibrio_fischeri_ES114__.RAST.CDS.623 or Aliivibrio_fischeri_ES114__.RAST.CDS.1540 | -
GLYTYR1c: Hydrolysis of Glycyl-L-tyrosine | Glycyl-L-tyrosine + H2O ⇌ Glycine + L-tyrosine | cytosol | 3.4.11.23 | Aliivibrio_fischeri_ES114__.RAST.CDS.2007 or Aliivibrio_fischeri_ES114__.RAST.CDS.406 or Aliivibrio_fischeri_ES114__.RAST.CDS.1302 or Aliivibrio_fischeri_ES114__.RAST.CDS.737 or Aliivibrio_fischeri_ES114__.RAST.CDS.623 or Aliivibrio_fischeri_ES114__.RAST.CDS.1540 | -
AMPTASEGC: Gly-Cys aminopeptidase | Gly-Cys + H2O → L-cysteine + Glycine | cytosol | - | Aliivibrio_fischeri_ES114__.RAST.CDS.2007 or Aliivibrio_fischeri_ES114__.RAST.CDS.406 or Aliivibrio_fischeri_ES114__.RAST.CDS.1302 or Aliivibrio_fischeri_ES114__.RAST.CDS.737 or Aliivibrio_fischeri_ES114__.RAST.CDS.623 or Aliivibrio_fischeri_ES114__.RAST.CDS.1540 | -